KBase model GCF_000189775.2: Alanine, aspartate and glutamate metabolism
Organism: Thermoanaerobacterium xylanolyticum LX-11
12 reactions and 17 genes.
The model file names no subsystems; reactions are grouped by the subsystem or pathway that their identifiers have in BiGG, VMH, KEGG or MetaCyc, so a group may be only a fragment of its pathway.

1. L-Alanine:NAD+ oxidoreductase (deaminating) (rxn00278_c0), EC 1.4.1.1
   H2O + NAD + L-Alanine ⇌ NADH + NH3 + Pyruvate + H+  (cytosol)
   Genes: THEXY_RS08300

2. L-Asparagine amidohydrolase (rxn00342_c0), EC 3.5.1.1, 3.5.1.38
   H2O + L-Asparagine ⇌ NH3 + L-Aspartate  (cytosol)
   Genes: THEXY_RS04415

3. L-Aspartic acid:oxygen oxidoreductase (deaminating) (rxn00262_c0), EC 1.4.3.16, 1.4.3.2
   H2O + O2 + L-Aspartate → NH3 + H2O2 + Oxaloacetate  (cytosol)
   Genes: THEXY_RS02280

4. L-Aspartate:2-oxoglutarate aminotransferase (rxn00260_c0), EC 2.6.1.1
   2-Oxoglutarate + L-Aspartate ⇌ L-Glutamate + Oxaloacetate  (cytosol)
   Genes: THEXY_RS04425 and THEXY_RS10045 and THEXY_RS06440 and THEXY_RS08395

5. L-glutamine:D-fructose-6-phosphate isomerase (deaminating) (rxn00555_c0), EC 2.6.1.16
   L-Glutamine + D-fructose-6-phosphate ⇌ L-Glutamate + D-Glucosamine phosphate  (cytosol)
   Genes: THEXY_RS02095

6. L-Glutamate:NAD+ oxidoreductase (deaminating) (rxn00182_c0), EC 1.4.1.2, 1.4.1.3, 1.4.1.4
   H2O + NAD + L-Glutamate ⇌ NADH + NH3 + 2-Oxoglutarate + H+  (cytosol)
   Genes: THEXY_RS08290

7. L-Glutamate:NADP+ oxidoreductase (transaminating) (rxn00085_c0), EC 1.4.1.13
   NADP + 2 L-Glutamate ⇌ NADPH + 2-Oxoglutarate + L-Glutamine + H+  (cytosol)
   Genes: THEXY_RS07890 and THEXY_RS02705

8. L-Glutamine amidohydrolase (rxn00189_c0), EC 3.5.1.2, 3.5.1.38, 6.3.5.4
   H2O + L-Glutamine → NH3 + L-Glutamate  (cytosol)
   Genes: THEXY_RS09240

9. L-Glutamate:ammonia ligase (ADP-forming) (rxn00187_c0), EC 6.3.1.2
   ATP + NH3 + L-Glutamate → ADP + Phosphate + L-Glutamine + H+  (cytosol)
   Genes: THEXY_RS07590 or THEXY_RS08425

10. L-Citrulline:L-aspartate ligase (AMP-forming) (rxn01434_c0), EC 6.3.4.5
   ATP + L-Aspartate + Citrulline ⇌ PPi + AMP + 2 H+ + L-Argininosuccinate  (cytosol)
   Genes: THEXY_RS01105

11. 2-(Nomega-L-arginino)succinate arginine-lyase (fumarate-forming) (rxn00802_c0), EC 4.3.2.1
   L-Argininosuccinate ⇌ L-Arginine + Fumarate  (cytosol)
   Genes: THEXY_RS01110

12. L-Aspartate ammonia-lyase (rxn00347_c0), EC 3.5.1.38, 4.3.1.1
   L-Aspartate ⇌ NH3 + Fumarate  (cytosol)
   Genes: THEXY_RS01145